Inorganic Ion Transport and Metabolism in an organism or community that the file does not name
Subsystem of SRR9220123.asm1 (Gibbons-Lab/2021_microbiome_course_data), a genome-scale metabolic model of an organism or community that the file does not name. It holds 116 reactions and 118 genes.
The model file names no subsystems; reactions are grouped by the subsystem or pathway that their identifiers have in BiGG, VMH, KEGG or MetaCyc, so a group may be only a fragment of its pathway.

- Arsenate + 2 Reduced glutathione + 2 H+ → Arsenite + Oxidized glutathione + H2O in the cytosol. Arsenate reductase (EC 1.20.4.1), encoded by k141_22_18 or (k141_112_15 and k141_75_76).
- Calcium [cytosol] + H+ [periplasm] → Calcium [periplasm] + H+ [cytosol]. Calcium (Ca+2) transport out via proton antiport (periplasm), encoded by k141_205_22.
- Calcium [cytosol] + Sodium [periplasm] ⇌ Calcium [periplasm] + Sodium [cytosol]. Calcium / sodium antiporter (1:1), encoded by k141_110_125.
- 2 Coprogen + FADH2 → 2 Coprogen unloaded (no Fe(III)) + FAD + 2 Fe2+ + 2 H+ in the cytosol. Coprogen(Fe(III)) reductase, no gene assigned.
- Coprogen unloaded (no Fe(III)) [cytosol] + H+ [periplasm] → Coprogen unloaded (no Fe(III)) [periplasm] + H+ [cytosol]. Coprogen unloaded secretion, no gene assigned.
- Coprogen unloaded (no Fe(III)) [periplasm] + H+ [periplasm] → Coprogen unloaded (no Fe(III)) [extracellular space] + H+ [cytosol]. Coprogen unloaded secretion (extracellular), no gene assigned.
- Fe2+ [cytosol] + H+ [periplasm] → Fe2+ [periplasm] + H+ [cytosol]. Iron (Fe+2) transport out via proton antiport (periplasm), encoded by k141_0_63.
- ATP [cytosol] + Fe2+ [periplasm] + H2O [cytosol] → ADP [cytosol] + Fe2+ [cytosol] + H+ [cytosol] + Phosphate [cytosol]. Iron (II) transport via ABC system (periplasm), encoded by k141_47_19 or (k141_192_2 and k141_192_3 and k141_192_4 and k141_192_5).
- Fe2+ [periplasm] + H+ [periplasm] → Fe2+ [cytosol] + H+ [cytosol]. Iron (II) transport in via proton symport (periplasm), encoded by k141_195_2.
- Fe2+ [periplasm] → Fe2+ [cytosol]. Iron (+2) transport in via permease (no H+), encoded by k141_27_6.
- 4 Fe2+ + 4 H+ + O2 → 4 Iron (Fe3+) + 2 H2O in the periplasm. Ferroxidase (EC 1.16.3.1), encoded by k141_116_50 or k141_167_186.
- ATP [cytosol] + Iron (Fe3+) [periplasm] + H2O [cytosol] → ADP [cytosol] + Iron (Fe3+) [cytosol] + H+ [cytosol] + Phosphate [cytosol]. Iron (III) transport via ABC system (periplasm to cytoplasm) (EC 3.6.3.30), encoded by k141_182_41 or (k141_138_15 and k141_22_104) or (k141_167_134 and k141_22_104) or (k141_182_41 and k141_219_5).
- 4 Cu+ + 4 H+ + O2 → 4 Copper + 2 H2O in the periplasm. Cuprous Oxidase (Cu+1) (EC 1.16.3), encoded by k141_167_186.
- Copper [periplasm] → Copper [cytosol]. Copper transport in via permease (no H+), encoded by k141_27_6.
- ATP [cytosol] + Copper [cytosol] + H2O [cytosol] → ADP [cytosol] + Copper [periplasm] + H+ [cytosol] + Phosphate [cytosol]. Copper (Cu+2) ABC transporter (periplasm) (EC 3.6.3.4), encoded by k141_228_15 or k141_59_14.
- Hydrogen cyanide + Thiosulfate → H+ + Sulfite + Thiocyanate in the periplasm. Cyanide sulfurtransferase (periplasmic) (EC 2.8.1.1), encoded by k141_182_40 or k141_184_39.
- 2-3-dihydroxybenzoylserine trimer-Fe-III [extracellular space] + H+ [periplasm] → 2-3-dihydroxybenzoylserine trimer-Fe-III [periplasm] + H+ [cytosol]. 23dhbsz3  Fe III import, encoded by (k141_109_57 and k141_138_67 and k141_138_68 and k141_205_60) or (k141_138_67 and k141_138_68 and k141_205_60 and k141_64_2).
- ATP [cytosol] + 2-3-dihydroxybenzoylserine trimer-Fe-III [periplasm] + H2O [cytosol] → ADP [cytosol] + 2-3-dihydroxybenzoylserine trimer-Fe-III [cytosol] + H+ [cytosol] + Phosphate [cytosol]. 23dhbsz3 Fe III transport via ABC system periplasm, encoded by k141_64_11 and k141_64_7 and k141_64_8 and k141_64_9.
- 2 2-3-dihydroxybenzoylserine trimer-Fe-III + NADPH → 2 2-3-dihydroxybenzoylserine trimer + 2 Fe2+ + 3 H+ + NADP+ in the cytosol. Fe(III)-(2,3-dihydroxybenzoylserine)3 reductase via NADPH, encoded by k141_110_2.
- 2-3-dihydroxybenzoylserine trimer + H2O → 2-3-dihydroxybenzoylserine dimer + 2,3-dihydroxybenzoylserine + H+ in the cytosol. 23DHBS polymer hydrolase, encoded by k141_28_1 or k141_64_3.
- 2-3-dihydroxybenzoylserine dimer + H2O → 2 2,3-dihydroxybenzoylserine + H+ in the cytosol. 23DHBS polymer hydrolase, encoded by k141_28_1 or k141_64_3.
- FADH2 + 2 2-3-dihydroxybenzoylserine trimer-Fe-III → 2 2-3-dihydroxybenzoylserine trimer + FAD + 2 Fe2+ + 4 H+ in the cytosol. Fe3dhbzs3 Fe III reduction and offloading, encoded by k141_28_1 or k141_64_3.
- 2 2-3-dihydroxybenzoylserine trimer-Fe-III + Reduced FMN → 2 2-3-dihydroxybenzoylserine trimer + 2 Fe2+ + FMN C17H19N4O9P + 4 H+ in the cytosol. Fe3dhbzs3 Fe III reduction and offloading, encoded by k141_28_1 or k141_64_3.
- 2 2-3-dihydroxybenzoylserine trimer-Fe-III + Reduced riboflavin → 2 2-3-dihydroxybenzoylserine trimer + 2 Fe2+ + 4 H+ + Riboflavin C17H20N4O6 in the cytosol. Fe3dhbzs3 Fe III reduction and offloading, encoded by k141_28_1 or k141_64_3.
- Reduced FMN + Isethionic acid + O2 → FMN C17H19N4O9P + Glycolaldehyde + H2O + H+ + Sulfite in the cytosol. FMNH2-dependent monooxygenase (EC 1.14.14.5), encoded by k141_42_118.
- Reduced FMN + Methanesulfonate + O2 → Formaldehyde + FMN C17H19N4O9P + H2O + H+ + Sulfite in the cytosol. FMNH2-dependent monooxygenase (methanesulfonate) (EC 1.14.14.34, 1.14.14.5), encoded by k141_42_118.
- Ethanesulfonate + Reduced FMN + O2 → Acetaldehyde + FMN C17H19N4O9P + H2O + H+ + Sulfite in the cytosol. FMNH2-dependent monooxygenase (ethanesulfonate), encoded by k141_42_118.
- Butanesulfonate + Reduced FMN + O2 → Butanal + FMN C17H19N4O9P + H2O + H+ + Sulfite in the cytosol. FMNH2-dependent monooxygenase (butanesulfonate) (EC 1.14.14.5), encoded by k141_42_118.
- Reduced FMN + O2 + Sulfoacetate → FMN C17H19N4O9P + Glyoxylate + H2O + H+ + Sulfite in the cytosol. FMNH2-dependent monooxygenase (sulfoacetate), encoded by k141_42_118.
- 2 Fe(III)dicitrate + NADPH → 4 Citrate + 2 Fe2+ + H+ + NADP+ in the cytosol. Ferric-dicitrate reductase via nadph, encoded by k141_110_2.
- ATP [cytosol] + Fe(III)dicitrate [periplasm] + H2O [cytosol] → ADP [cytosol] + 2 Citrate [cytosol] + Iron (Fe3+) [cytosol] + H+ [cytosol] + Phosphate [cytosol]. Iron transport from ferric-dicitrate via ABC system (periplasm), encoded by k141_167_214 or (k141_167_56 and k141_182_86) or (k141_167_214 and k141_167_215 and k141_167_216) or (k141_114_4 and k141_114_5 and k141_114_6 and k141_114_7).
- ATP [cytosol] + Ferric 2,3-dihydroxybenzoylserine [periplasm] + H2O [cytosol] → ADP [cytosol] + Ferric 2,3-dihydroxybenzoylserine [cytosol] + H+ [cytosol] + Phosphate [cytosol]. Ferric 2,3-dihydroxybenzoylserine transport via ABC system (periplasm), encoded by k141_64_11 and k141_64_7 and k141_64_8 and k141_64_9.
- Ferric 2,3-dihydroxybenzoylserine → 2,3-dihydroxybenzoylserine + Iron (Fe3+) in the cytosol. Release of Fe(III) from ferric 2,3-dihydroxybenzoylserine, no gene assigned.
- ATP [cytosol] + Fe(III)hydroxamate [periplasm] + H2O [cytosol] → ADP [cytosol] + Fe(III)hydroxamate [cytosol] + H+ [cytosol] + Phosphate [cytosol]. Ferric-dicitrate transport via ABC system (periplasm), encoded by k141_167_214 and k141_167_215 and k141_167_216.
- FADH2 + 2 Fe(III)hydroxamate → FAD + 2 Fe2+ + 2 Fe(III)hydoxamate, unloaded + 2 H+ in the cytosol. Fe(III)hydroxamate reductase, no gene assigned.
- Fe(III)hydoxamate, unloaded [cytosol] + H+ [periplasm] → Fe(III)hydoxamate, unloaded [periplasm] + H+ [cytosol]. Fe(III)hydroxamate unloaded secretion, no gene assigned.
- Fe(III)hydoxamate, unloaded [periplasm] + H+ [periplasm] → Fe(III)hydoxamate, unloaded [extracellular space] + H+ [cytosol]. Fe(III)hydroxamate unloaded secretion (extracellular), no gene assigned.
- ATP [cytosol] + Fe-enterobactin [periplasm] + H2O [cytosol] → ADP [cytosol] + Fe-enterobactin [cytosol] + H+ [cytosol] + Phosphate [cytosol]. Fe-enterobactin transport via ABC system (periplasm) (EC 3.6.3.34), encoded by k141_64_11 and k141_64_7 and k141_64_8 and k141_64_9.
- Fe-enterobactin + 3 H2O → 3 2,3-dihydroxybenzoylserine + Iron (Fe3+) + 2 H+ in the cytosol. Enterochelin Esterase (Fe containing), encoded by k141_64_3.
- Fe-enterobactin + H2O + H+ → 2-3-dihydroxybenzoylserine trimer-Fe-III in the cytosol. Enterochelin Esterase (Fe containing), encoded by k141_64_3.
- FADH2 + 2 Fe-enterobactin → 2 Enterochelin + FAD + 2 Fe2+ + 2 H+ in the cytosol. Fe-enterobactin reduction (Fe(III)-unloading), encoded by k141_64_3.
- Enterochelin + 3 H2O → 3 2,3-dihydroxybenzoylserine + 2 H+ in the cytosol. Enterochelin Esterase (EC 3.1.1), encoded by k141_64_3.
- Enterochelin + UDPglucose → Enterobactin monoglycosylated + H+ + UDP in the cytosol. Glycosyl transferase, encoded by k141_28_2.
- Enterobactin monoglycosylated + UDPglucose → H+ + Salmochelin-S4 + UDP in the cytosol. Glycosyl transferase, encoded by k141_28_2.
- Enterochelin + H2O → 2-3-dihydroxybenzoylserine trimer in the cytosol. Enterobactin hydrolase, encoded by k141_28_1 or k141_64_3.
- 2 Fe-enterobactin + Reduced FMN → 2 Enterochelin + 2 Fe2+ + FMN C17H19N4O9P + 2 H+ in the cytosol. Fe-enterobactin reduction (Fe(III)-unloading), encoded by k141_64_3.
- 2 Fe-enterobactin + Reduced riboflavin → 2 Enterochelin + 2 Fe2+ + 2 H+ + Riboflavin C17H20N4O6 in the cytosol. Fe-enterobactin reduction (Fe(III)-unloading), encoded by k141_64_3.
- 2 Fe-enterobactin + NADPH → 2 Enterochelin + 2 Fe2+ + H+ + NADP+ in the cytosol. Fe-enterobactin reduction via nadph, encoded by k141_110_2.
- Enterochelin [periplasm] + H+ [periplasm] → Enterochelin [extracellular space] + H+ [cytosol]. Enterochelin transport (secretion periplasm), encoded by k141_138_106.
- ATP [cytosol] + Generic ferrioxamine-Fe-III [periplasm] + H2O [cytosol] → ADP [cytosol] + Generic ferrioxamine-Fe-III [cytosol] + H+ [cytosol] + Phosphate [cytosol]. Ferroxamine transport via ABC system (periplasm), encoded by k141_167_214 or (k141_167_56 and k141_182_86) or (k141_167_214 and k141_167_215 and k141_167_216).
- FADH2 + 2 Generic ferrioxamine-Fe-III → FAD + 2 Fe2+ + 2 Ferroxamine minus Fe(3) + 2 H+ in the cytosol. Ferroxamine reductase, encoded by k141_167_33 or k141_74_74.
- Ferroxamine minus Fe(3) [cytosol] + H+ [periplasm] → Ferroxamine minus Fe(3) [periplasm] + H+ [cytosol]. Ferroxamine (minus Fe3) secretion (to periplasm), no gene assigned.
- Ferroxamine minus Fe(3) [periplasm] + H+ [periplasm] → Ferroxamine minus Fe(3) [extracellular space] + H+ [cytosol]. Ferroxamine (minus Fe3) secretion (to extracellular), no gene assigned.
- 2 Generic ferrioxamine-Fe-III + Reduced FMN → 2 Fe2+ + 2 Ferroxamine minus Fe(3) + FMN C17H19N4O9P + 2 H+ in the cytosol. Ferroxamine reductase, encoded by k141_167_33 or k141_74_74.
- 2 Generic ferrioxamine-Fe-III + Reduced riboflavin → 2 Fe2+ + 2 Ferroxamine minus Fe(3) + 2 H+ + Riboflavin C17H20N4O6 in the cytosol. Ferroxamine reductase, encoded by k141_167_33 or k141_74_74.
- ATP [cytosol] + H2O [cytosol] + Mercury charged 2 [cytosol] → ADP [cytosol] + H+ [cytosol] + Mercury charged 2 [periplasm] + Phosphate [cytosol]. Mercury (Hg+2) ABC transporter (periplasm), encoded by k141_228_15.
- H+ [periplasm] + Mercury charged 2 [cytosol] → H+ [cytosol] + Mercury charged 2 [periplasm]. Mercury (Hg+2) transport out via proton antiport (periplasm), encoded by k141_0_63.
- Magnesium [periplasm] → Magnesium [cytosol]. Magnesium (+2) transport in via diffusion, encoded by k141_184_5 or k141_74_48.
- ATP [cytosol] + H2O [cytosol] + Magnesium [periplasm] → ADP [cytosol] + H+ [cytosol] + Magnesium [cytosol] + Phosphate [cytosol]. Magnesium (Mg+2) ABC transporter (ubtake, periplasm) (EC 3.6.3.2), encoded by k141_112_11 or k141_2_30.
- ATP [cytosol] + H2O [cytosol] + Molybdate [periplasm] → ADP [cytosol] + H+ [cytosol] + Molybdate [cytosol] + Phosphate [cytosol]. Molybdate transport via ABC system (periplasm) (EC 3.6.3.29), encoded by k141_19_11 or (k141_19_10 and k141_19_11) or (k141_19_10 and k141_19_11 and k141_19_12) or (k141_22_102 and k141_22_103 and k141_22_104) or (k141_0_66 and k141_22_102 and k141_22_103 and k141_22_104) or (k141_22_101 and k141_22_102 and k141_22_103 and k141_22_104).
- Nitrous oxide [periplasm] ⇌ Nitrous oxide [cytosol]. Nitrious oxide transport (diffusion), spontaneous (no gene).
- 3 H+ [periplasm] + 2 Sodium [cytosol] → 3 H+ [cytosol] + 2 Sodium [periplasm]. Sodium proton antiporter (H:NA is 1.5) (periplasm), encoded by k141_52_22.
- 2 H+ [periplasm] + Sodium [cytosol] → 2 H+ [cytosol] + Sodium [periplasm]. Sodium proton antiporter (H:NA is 2) (periplasm), encoded by k141_167_82.
- H+ [periplasm] + Sodium [cytosol] → H+ [cytosol] + Sodium [periplasm]. Sodium transport out via proton antiport (cytoplasm to periplasm), encoded by k141_106_19 or k141_205_22 or k141_47_77 or k141_52_27 or k141_59_20.
- Ammonium [periplasm] ⇌ Ammonium [cytosol]. Ammonia reversible transport (periplasm), encoded by k141_59_46 (can also be spontaneous).
- Nitric oxide [periplasm] ⇌ Nitric oxide [cytosol]. NO transport (diffusion), spontaneous (no gene).
- O2 [periplasm] ⇌ O2 [cytosol]. O2 transport via diffusion (periplasm), spontaneous (no gene).
- H+ [periplasm] + Phosphate [periplasm] → H+ [cytosol] + Phosphate [cytosol]. Phosphate reversible transport via symport (periplasm), encoded by k141_112_26 or k141_138_51.
- Phosphate [cytosol] → Phosphate [periplasm]. Phosphate export via facillated diffusion (periplasm), encoded by k141_207_107.
- ATP [cytosol] + H2O [cytosol] + Phosphate [periplasm] → ADP [cytosol] + H+ [cytosol] + 2 Phosphate [cytosol]. Phosphate transport via ABC system (uptake, periplasm) (EC 3.6.3.27), encoded by (k141_20_10 and k141_20_11 and k141_20_12) or (k141_20_10 and k141_20_11 and k141_20_12 and k141_20_13).
- H+ [periplasm] + Salmochelin-S2-Fe-III [extracellular space] → H+ [cytosol] + Salmochelin-S2-Fe-III [periplasm]. Salmochelin s2 Fe III import, encoded by k141_64_2.
- ATP [cytosol] + H2O [cytosol] + Salmochelin-S2-Fe-III [periplasm] → ADP [cytosol] + H+ [cytosol] + Phosphate [cytosol] + Salmochelin-S2-Fe-III [cytosol]. Salmochelin s2 Fe III transport via ABC system periplasm, encoded by k141_64_11 and k141_64_7 and k141_64_8 and k141_64_9.
- FADH2 + 2 Salmochelin-S2-Fe-III → FAD + 2 Fe2+ + 4 H+ + 2 Salmochelin-S2 in the cytosol. Salmochelin s2 Fe III reduction and offloading, encoded by k141_28_1.
- H2O + Salmochelin-S2 → Salmochelin-S1 + Salmochelin-SX in the cytosol. Salmochelin s2 hydrolase, encoded by k141_28_1.
- H2O + Salmochelin-S1 → 2,3-dihydroxybenzoylserine + Salmochelin-SX + H+ in the cytosol. Salmochelin s1 hydrolase, encoded by k141_28_1.
- Reduced FMN + 2 Salmochelin-S2-Fe-III → 2 Fe2+ + FMN C17H19N4O9P + 4 H+ + 2 Salmochelin-S2 in the cytosol. Salmochelin s2 Fe III reduction and offloading, encoded by k141_28_1.
- Reduced riboflavin + 2 Salmochelin-S2-Fe-III → 2 Fe2+ + 4 H+ + Riboflavin C17H20N4O6 + 2 Salmochelin-S2 in the cytosol. Salmochelin s2 Fe III reduction and offloading, encoded by k141_28_1.
- ATP [cytosol] + H2O [cytosol] + Salmochelin-S4-Fe-III [periplasm] → ADP [cytosol] + H+ [cytosol] + Phosphate [cytosol] + Salmochelin-S4-Fe-III [cytosol]. Salmochelin S4 Fe III transport via ABC system periplasm, encoded by k141_64_11 and k141_64_7 and k141_64_8 and k141_64_9.
- FADH2 + 2 Salmochelin-S4-Fe-III → FAD + 2 Fe2+ + 4 H+ + 2 Salmochelin-S4 in the cytosol. Salmochelin S4 Fe III reduction Fe III unloading, encoded by k141_28_1.
- Reduced FMN + 2 Salmochelin-S4-Fe-III → 2 Fe2+ + FMN C17H19N4O9P + 4 H+ + 2 Salmochelin-S4 in the cytosol. Salmochelin S4 Fe III reduction Fe III unloading, encoded by k141_28_1.
- Reduced riboflavin + 2 Salmochelin-S4-Fe-III → 2 Fe2+ + 4 H+ + Riboflavin C17H20N4O6 + 2 Salmochelin-S4 in the cytosol. Salmochelin S4 Fe III reduction Fe III unloading, encoded by k141_28_1.
- H+ [periplasm] + Salmochelin-S4 [periplasm] → H+ [cytosol] + Salmochelin-S4 [extracellular space]. Salmochelin S4 transport secretion periplasm, no gene assigned.
- Selenite [extracellular space] ⇌ Selenite [cytosol]. Selenite transport via diffusion, cytosol, no gene assigned.
- ATP [cytosol] + H2O [cytosol] + Selenate [periplasm] → ADP [cytosol] + H+ [cytosol] + Phosphate [cytosol] + Selenate [cytosol]. Selenatenate transport via ABC system (periplasm), encoded by (k141_0_66 and k141_22_102 and k141_22_104) or (k141_42_116 and k141_42_117 and k141_42_119) or (k141_59_125 and k141_59_126 and k141_59_127) or (k141_0_66 and k141_22_102 and k141_22_103 and k141_22_104) or (k141_22_101 and k141_22_102 and k141_22_103 and k141_22_104).
- Menaquinol 8 + Selenate → H2O + Menaquinone 8 + Selenite in the cytosol. Selenate reductase, encoded by k141_71_18 or (k141_17_36 and k141_42_78) or (k141_17_34 and k141_17_35 and k141_17_36) or (k141_17_34 and k141_17_36 and k141_42_78).
- 2 H+ [periplasm] + Selenate [periplasm] → 2 H+ [cytosol] + Selenate [cytosol]. Selenate transport via proton symport (periplasm), encoded by k141_22_101 and k141_22_102 and k141_22_103 and k141_22_104.
- ATP [cytosol] + H2O [cytosol] + Selenite [periplasm] → ADP [cytosol] + H+ [cytosol] + Phosphate [cytosol] + Selenite [cytosol]. Selenite ABC transporter (periplasm), encoded by (k141_0_66 and k141_22_102 and k141_22_103 and k141_22_104) or (k141_22_101 and k141_22_102 and k141_22_103 and k141_22_104).
- H+ [periplasm] + Selenite [periplasm] → H+ [cytosol] + Selenite [cytosol]. Selenite transport via proton symport (periplasm), encoded by k141_22_101 and k141_22_102 and k141_22_103 and k141_22_104.
- H+ [periplasm] + Sulfate [periplasm] → H+ [cytosol] + Sulfate [cytosol]. Sulfate transport in via proton symport (periplasm to cytoplasm), encoded by k141_205_11 or k141_81_14.
- ATP [cytosol] + H2O [cytosol] + Sulfate [periplasm] → ADP [cytosol] + H+ [cytosol] + Phosphate [cytosol] + Sulfate [cytosol]. Sulfate transport via ABC system (periplasm) (EC 3.6.3.25), encoded by (k141_19_10 and k141_19_11 and k141_19_12) or (k141_22_102 and k141_22_103 and k141_22_104) or (k141_0_66 and k141_22_102 and k141_22_103 and k141_22_104) or (k141_22_101 and k141_22_102 and k141_22_103 and k141_22_104).
- ATP [cytosol] + H2O [cytosol] + Thiosulfate [periplasm] → ADP [cytosol] + H+ [cytosol] + Phosphate [cytosol] + Thiosulfate [cytosol]. Thiosulfate transport via ABC system (periplasm) (EC 3.6.3.25), encoded by (k141_22_102 and k141_22_103 and k141_22_104) or (k141_0_66 and k141_22_102 and k141_22_103 and k141_22_104) or (k141_22_101 and k141_22_102 and k141_22_103 and k141_22_104).
- ATP [cytosol] + Cadmium [cytosol] + H2O [cytosol] → ADP [cytosol] + Cadmium [periplasm] + H+ [cytosol] + Phosphate [cytosol]. Cadmium (Cd+2) ABC transporter (periplasm) (EC 3.6.3.3, 3.6.3.46), encoded by k141_228_15.
- Cadmium [periplasm] → Cadmium [cytosol]. Cadmium (+2) transport in via permease (no H+), encoded by k141_27_6.
- Cadmium [cytosol] + H+ [periplasm] → Cadmium [periplasm] + H+ [cytosol]. Cadmium (Cd+2) transport out via proton antiport (periplasm), encoded by k141_0_63 or k141_19_23.
- 2 Chloride [cytosol] + H+ [periplasm] → 2 Chloride [periplasm] + H+ [cytosol]. Chloride transport out via proton antiport (2:1) (periplasm), encoded by k141_167_218 or k141_17_38.
- Chloride [periplasm] → Chloride [cytosol]. Chloride ion transport in via diffusion (periplasm), encoded by k141_17_38.
- ATP [cytosol] + Co2+ [cytosol] + H2O [cytosol] → ADP [cytosol] + Co2+ [periplasm] + H+ [cytosol] + Phosphate [cytosol]. Cobalt (Co+2) ABC transporter (periplasm), encoded by k141_228_15 or (k141_182_116 and k141_71_70).
- Co2+ [periplasm] → Co2+ [cytosol]. Cobalt transport in via permease (no H+), encoded by k141_184_5 or k141_27_6 or k141_74_48.
- Co2+ [cytosol] + H+ [periplasm] → Co2+ [periplasm] + H+ [cytosol]. Cobalt (Co+2) transport out via proton antiport (periplasm), encoded by k141_0_63 or k141_19_23.
- ATP [cytosol] + Co2+ [periplasm] + H2O [cytosol] → ADP [cytosol] + Co2+ [cytosol] + H+ [cytosol] + Phosphate [cytosol]. Cobalt II transport via ABC system periplasm I, encoded by k141_109_101 or k141_71_70 or (k141_182_116 and k141_71_70).
- ATP [cytosol] + H2O [cytosol] + Potassium [periplasm] → ADP [cytosol] + H+ [cytosol] + Potassium [cytosol] + Phosphate [cytosol]. Potassium ABC transporter (periplasm) (EC 3.6.3.10, 3.6.3.12), encoded by (k141_130_3 and k141_130_4 and k141_130_5) or (k141_130_3 and k141_130_4 and k141_130_5 and k141_130_6).
- H+ [periplasm] + Potassium [cytosol] → H+ [cytosol] + Potassium [periplasm]. Potassium transport out via proton antiport (periplasm), encoded by k141_106_19 or k141_167_114 or k141_195_99 or k141_205_22 or k141_47_77 or k141_52_27 or k141_59_20.
- H+ [periplasm] + Potassium [periplasm] → H+ [cytosol] + Potassium [cytosol]. Potassium transport in via proton symport (periplasm), encoded by k141_116_3 or k141_205_58 or k141_60_1 or (k141_116_3 and k141_184_56) or (k141_116_3 and k141_74_79) or (k141_116_3 and k141_184_56 and k141_51_2) or (k141_116_3 and k141_184_56 and k141_74_79).
- H+ [periplasm] + Manganese [cytosol] → H+ [cytosol] + Manganese [periplasm]. Manganese (Mn+2) transport out via proton antiport (periplasm), encoded by k141_0_63 or k141_19_23.
- Manganese [periplasm] → Manganese [cytosol]. Manganese transport in via permease (no H+), encoded by k141_27_6.
- ATP [cytosol] + H2O [cytosol] + Manganese [periplasm] → ADP [cytosol] + H+ [cytosol] + Manganese [cytosol] + Phosphate [cytosol]. Manganese Mn2 transport via ABC system periplasm (EC 3.6.3.35), encoded by k141_157_106 or (k141_157_105 and k141_192_4) or (k141_192_3 and k141_192_4 and k141_192_5) or (k141_192_2 and k141_192_3 and k141_192_4 and k141_192_5).
- ATP [cytosol] + H2O [cytosol] + Nickel [cytosol] → ADP [cytosol] + H+ [cytosol] + Nickel [periplasm] + Phosphate [cytosol]. Nickle (Ni+2) ABC transporter (periplasm) (EC 3.6.3.24), encoded by k141_228_15 or k141_228_3 or k141_228_4.
- Nickel [periplasm] → Nickel [cytosol]. Nickel (+2) transport in via permease (no H+), encoded by k141_184_5 or k141_74_48.
- H+ [periplasm] + Nickel [cytosol] → H+ [cytosol] + Nickel [periplasm]. Nickle (Ni+2) transport out via proton antiport (periplasm), encoded by k141_0_63 or k141_19_23.
- ATP [cytosol] + H2O [cytosol] + Nickel [periplasm] → ADP [cytosol] + H+ [cytosol] + Nickel [cytosol] + Phosphate [cytosol]. Nickel transport via ABC system (uptake, periplasm) (EC 3.6.3.24), encoded by k141_228_7 or k141_2_30 or (k141_182_116 and k141_71_70) or (k141_228_3 and k141_228_4 and k141_228_5 and k141_228_6 and k141_228_7).
- H+ [periplasm] + Nitrite [periplasm] → H+ [cytosol] + Nitrite [cytosol]. Nitrite transport in via proton symport, reversible (periplasm), encoded by k141_195_30 or k141_199_27 or k141_205_30 or k141_47_60.
- Nitrite [cytosol] + Nitrate [periplasm] → Nitrite [periplasm] + Nitrate [cytosol]. Nitrate transport in via nitrite antiport (periplasm), encoded by k141_199_27 or k141_205_30.
- ATP [cytosol] + H2O [cytosol] + Zinc [cytosol] → ADP [cytosol] + H+ [cytosol] + Phosphate [cytosol] + Zinc [periplasm]. Zinc (Zn+2) ABC transporter, efflux (periplasm) (EC 3.6.3.5), encoded by k141_228_15.
- Zinc [periplasm] → Zinc [cytosol]. Zinc transport in via permease (no H+), encoded by k141_27_6.
- H+ [periplasm] + Zinc [cytosol] → H+ [cytosol] + Zinc [periplasm]. Zinc (Zn+2) transport out via proton antiport (periplasm), encoded by k141_0_63 or k141_19_23.
- ATP [cytosol] + H2O [cytosol] + Zinc [periplasm] → ADP [cytosol] + H+ [cytosol] + Phosphate [cytosol] + Zinc [cytosol]. Zinc (Zn+2) transport via ABC system (periplasm) (EC 3.6.3.5), encoded by k141_157_106 or (k141_157_105 and k141_157_107) or (k141_157_105 and k141_192_4) or (k141_157_105 and k141_157_106 and k141_157_107).